One subsystem of AGORA2 Bacillus cereus AH187 F4810 72, a genome-scale metabolic model of Bacillus cereus AH187 F4810 72, version 2.01: 207 reactions and 224 genes (part 2 of 2).

104. Glycerol Transport via Channel
   Glycerol [cytosol] <=> Glycerol [extracellular space]
   Genes: 6666666.58844.peg.1390
   MetaNetX MNXR100343

105. Glycyl-L-glutamine transport via ABC system
   ATP [cytosol] + Glycyl-L-glutamine [extracellular space] + H2O [cytosol] => ADP [cytosol] + Glycyl-L-glutamine [cytosol] + H+ [cytosol] + phosphate [cytosol]
   Genes: (6666666.58844.peg.550 or 6666666.58844.peg.1540 or 6666666.58844.peg.514 or 6666666.58844.peg.1016) or (6666666.58844.peg.3076 or 6666666.58844.peg.516 or 6666666.58844.peg.519 or 6666666.58844.peg.3781 or 6666666.58844.peg.3778 or 6666666.58844.peg.2162 or 6666666.58844.peg.520 or 6666666.58844.peg.2321 or 6666666.58844.peg.1543 or 6666666.58844.peg.2131 or 6666666.58844.peg.546 or 6666666.58844.peg.1537 or 6666666.58844.peg.1012 or 6666666.58844.peg.1221 or 6666666.58844.peg.547 or 6666666.58844.peg.3779) or (6666666.58844.peg.1015 or 6666666.58844.peg.515 or 6666666.58844.peg.1541 or 6666666.58844.peg.551) or (6666666.58844.peg.1165 or 6666666.58844.peg.513 or 6666666.58844.peg.1013 or 6666666.58844.peg.1539 or 6666666.58844.peg.549 or 6666666.58844.peg.2675)
   MetaNetX MNXR66739

106. Glycyl-L-glutamate transport via ABC system
   ATP [cytosol] + Glycyl-L-glutamate [extracellular space] + H2O [cytosol] => ADP [cytosol] + Glycyl-L-glutamate [cytosol] + H+ [cytosol] + phosphate [cytosol]
   Genes: (6666666.58844.peg.550 or 6666666.58844.peg.1540 or 6666666.58844.peg.514 or 6666666.58844.peg.1016) or (6666666.58844.peg.3076 or 6666666.58844.peg.516 or 6666666.58844.peg.519 or 6666666.58844.peg.3781 or 6666666.58844.peg.3778 or 6666666.58844.peg.2162 or 6666666.58844.peg.520 or 6666666.58844.peg.2321 or 6666666.58844.peg.1543 or 6666666.58844.peg.2131 or 6666666.58844.peg.546 or 6666666.58844.peg.1537 or 6666666.58844.peg.1012 or 6666666.58844.peg.1221 or 6666666.58844.peg.547 or 6666666.58844.peg.3779) or (6666666.58844.peg.1015 or 6666666.58844.peg.515 or 6666666.58844.peg.1541 or 6666666.58844.peg.551) or (6666666.58844.peg.1165 or 6666666.58844.peg.513 or 6666666.58844.peg.1013 or 6666666.58844.peg.1539 or 6666666.58844.peg.549 or 6666666.58844.peg.2675)
   MetaNetX MNXR66729

107. Transport of Glycylleucine by the Apical Pept1 Amino Acid Transporters
   Glycylleucine [extracellular space] + H+ [extracellular space] => Glycylleucine [cytosol] + H+ [cytosol]
   Genes: (6666666.58844.peg.550 or 6666666.58844.peg.1540 or 6666666.58844.peg.514 or 6666666.58844.peg.1016) or (6666666.58844.peg.3076 or 6666666.58844.peg.516 or 6666666.58844.peg.519 or 6666666.58844.peg.3781 or 6666666.58844.peg.3778 or 6666666.58844.peg.2162 or 6666666.58844.peg.520 or 6666666.58844.peg.2321 or 6666666.58844.peg.1543 or 6666666.58844.peg.2131 or 6666666.58844.peg.546 or 6666666.58844.peg.1537 or 6666666.58844.peg.1012 or 6666666.58844.peg.1221 or 6666666.58844.peg.547 or 6666666.58844.peg.3779) or (6666666.58844.peg.1015 or 6666666.58844.peg.515 or 6666666.58844.peg.1541 or 6666666.58844.peg.551) or (6666666.58844.peg.1165 or 6666666.58844.peg.513 or 6666666.58844.peg.1013 or 6666666.58844.peg.1539 or 6666666.58844.peg.549 or 6666666.58844.peg.2675)
   MetaNetX MNXR100350

108. Glycyl-L-methionine transport via ABC system
   ATP [cytosol] + Glycyl-L-methionine [extracellular space] + H2O [cytosol] => ADP [cytosol] + Glycyl-L-methionine [cytosol] + H+ [cytosol] + phosphate [cytosol]
   Genes: (6666666.58844.peg.550 or 6666666.58844.peg.1540 or 6666666.58844.peg.514 or 6666666.58844.peg.1016) or (6666666.58844.peg.3076 or 6666666.58844.peg.516 or 6666666.58844.peg.519 or 6666666.58844.peg.3781 or 6666666.58844.peg.3778 or 6666666.58844.peg.2162 or 6666666.58844.peg.520 or 6666666.58844.peg.2321 or 6666666.58844.peg.1543 or 6666666.58844.peg.2131 or 6666666.58844.peg.546 or 6666666.58844.peg.1537 or 6666666.58844.peg.1012 or 6666666.58844.peg.1221 or 6666666.58844.peg.547 or 6666666.58844.peg.3779) or (6666666.58844.peg.1015 or 6666666.58844.peg.515 or 6666666.58844.peg.1541 or 6666666.58844.peg.551) or (6666666.58844.peg.1165 or 6666666.58844.peg.513 or 6666666.58844.peg.1013 or 6666666.58844.peg.1539 or 6666666.58844.peg.549 or 6666666.58844.peg.2675)
   MetaNetX MNXR66730

109. Glycyl-L-phenylalanine transport via ABC system
   ATP [cytosol] + Glycylphenylalanine [extracellular space] + H2O [cytosol] => ADP [cytosol] + Glycylphenylalanine [cytosol] + H+ [cytosol] + phosphate [cytosol]
   Genes: (6666666.58844.peg.550 or 6666666.58844.peg.1540 or 6666666.58844.peg.514 or 6666666.58844.peg.1016) or (6666666.58844.peg.3076 or 6666666.58844.peg.516 or 6666666.58844.peg.519 or 6666666.58844.peg.3781 or 6666666.58844.peg.3778 or 6666666.58844.peg.2162 or 6666666.58844.peg.520 or 6666666.58844.peg.2321 or 6666666.58844.peg.1543 or 6666666.58844.peg.2131 or 6666666.58844.peg.546 or 6666666.58844.peg.1537 or 6666666.58844.peg.1012 or 6666666.58844.peg.1221 or 6666666.58844.peg.547 or 6666666.58844.peg.3779) or (6666666.58844.peg.1015 or 6666666.58844.peg.515 or 6666666.58844.peg.1541 or 6666666.58844.peg.551) or (6666666.58844.peg.1165 or 6666666.58844.peg.513 or 6666666.58844.peg.1013 or 6666666.58844.peg.1539 or 6666666.58844.peg.549 or 6666666.58844.peg.2675)
   MetaNetX MNXR29610

110. Glycyl-L-proline transport via ABC system
   ATP [cytosol] + Glycylproline [extracellular space] + H2O [cytosol] => ADP [cytosol] + Glycylproline [cytosol] + H+ [cytosol] + phosphate [cytosol]
   Genes: (6666666.58844.peg.550 or 6666666.58844.peg.1540 or 6666666.58844.peg.514 or 6666666.58844.peg.1016) or (6666666.58844.peg.3076 or 6666666.58844.peg.516 or 6666666.58844.peg.519 or 6666666.58844.peg.3781 or 6666666.58844.peg.3778 or 6666666.58844.peg.2162 or 6666666.58844.peg.520 or 6666666.58844.peg.2321 or 6666666.58844.peg.1543 or 6666666.58844.peg.2131 or 6666666.58844.peg.546 or 6666666.58844.peg.1537 or 6666666.58844.peg.1012 or 6666666.58844.peg.1221 or 6666666.58844.peg.547 or 6666666.58844.peg.3779) or (6666666.58844.peg.1015 or 6666666.58844.peg.515 or 6666666.58844.peg.1541 or 6666666.58844.peg.551) or (6666666.58844.peg.1165 or 6666666.58844.peg.513 or 6666666.58844.peg.1013 or 6666666.58844.peg.1539 or 6666666.58844.peg.549 or 6666666.58844.peg.2675)
   MetaNetX MNXR27780

111. Glycyl-L-tyrosine transport via ABC system
   ATP [cytosol] + Glycyl-L-tyrosine [extracellular space] + H2O [cytosol] => ADP [cytosol] + Glycyl-L-tyrosine [cytosol] + H+ [cytosol] + phosphate [cytosol]
   Genes: (6666666.58844.peg.550 or 6666666.58844.peg.1540 or 6666666.58844.peg.514 or 6666666.58844.peg.1016) or (6666666.58844.peg.3076 or 6666666.58844.peg.516 or 6666666.58844.peg.519 or 6666666.58844.peg.3781 or 6666666.58844.peg.3778 or 6666666.58844.peg.2162 or 6666666.58844.peg.520 or 6666666.58844.peg.2321 or 6666666.58844.peg.1543 or 6666666.58844.peg.2131 or 6666666.58844.peg.546 or 6666666.58844.peg.1537 or 6666666.58844.peg.1012 or 6666666.58844.peg.1221 or 6666666.58844.peg.547 or 6666666.58844.peg.3779) or (6666666.58844.peg.1015 or 6666666.58844.peg.515 or 6666666.58844.peg.1541 or 6666666.58844.peg.551) or (6666666.58844.peg.1165 or 6666666.58844.peg.513 or 6666666.58844.peg.1013 or 6666666.58844.peg.1539 or 6666666.58844.peg.549 or 6666666.58844.peg.2675)
   MetaNetX MNXR29611

112. Glycine Reversible Transport via Proton Symport
   Glycine [extracellular space] + H+ [extracellular space] <=> Glycine [cytosol] + H+ [cytosol]
   Genes: 405534.9.1034_7.peg
   MetaNetX MNXR100368

113. H2O Transport via Diffusion
   H2O [extracellular space] <=> H2O [cytosol]
   MetaNetX MNXR98641

114. h2s transport (diffusion)
   Hydrogen sulfide [extracellular space] <=> Hydrogen sulfide [cytosol]
   MetaNetX MNXR31666

115. hexanesulfonate transport via ABC system
   ATP [cytosol] + H2O [cytosol] + hexanesulfonate [extracellular space] => ADP [cytosol] + H+ [cytosol] + hexanesulfonate [cytosol] + phosphate [cytosol]
   Genes: 6666666.58844.peg.3147 and (6666666.58844.peg.3144 or 6666666.58844.peg.3146) and 6666666.58844.peg.3148
   MetaNetX MNXR79916

116. Mercury (Hg+2) ABC transporter
   ATP [cytosol] + H2O [cytosol] + Hg2+ [cytosol] => ADP [cytosol] + H+ [cytosol] + Hg2+ [extracellular space] + phosphate [cytosol]
   Genes: 6666666.58844.peg.3947 or 6666666.58844.peg.769
   MetaNetX MNXR2956

117. L-histidine reversible transport via proton symport
   H+ [extracellular space] + L-histidine [extracellular space] <=> H+ [cytosol] + L-histidine [cytosol]
   MetaNetX MNXR2972

118. Hypoxanthine transport irreversible
   Hypoxanthine [extracellular space] => Hypoxanthine [cytosol]
   Genes: 6666666.58844.peg.1112

119. L-isoleucine transport via ABC system
   ATP [cytosol] + H2O [cytosol] + L-isoleucine [extracellular space] => ADP [cytosol] + H+ [cytosol] + L-isoleucine [cytosol] + phosphate [cytosol]
   Genes: 405534.9.2204_22.peg or 405534.9.2205_25.peg or 405534.9.2206_24.peg or 405534.9.2207_23.peg or 405534.9.2208_26.peg
   MetaNetX MNXR3094

120. L-isoleucine reversible transport via proton symport
   H+ [extracellular space] + L-isoleucine [extracellular space] <=> H+ [cytosol] + L-isoleucine [cytosol]
   Genes: 6666666.58844.peg.1045 or 6666666.58844.peg.2195 or 6666666.58844.peg.4832 or 6666666.58844.peg.1166 or 6666666.58844.peg.2342 or 6666666.58844.peg.1796
   MetaNetX MNXR3095

121. Transport of L-Isoleucine  via Sodium Symport
   L-isoleucine [extracellular space] + Sodium [extracellular space] => L-isoleucine [cytosol] + Sodium [cytosol]
   Genes: 405534.9.1031_27.peg or 405534.9.1032_28.peg or 405534.9.1150_27.peg or 405534.9.1784_27.peg or 405534.9.2189_27.peg or 405534.9.2335_27.peg or 405534.9.4858_27.peg
   MetaNetX MNXR100823

122. Inosine Transport in via Proton Symport, Reversible
   H+ [extracellular space] + Inosine [extracellular space] <=> H+ [cytosol] + Inosine [cytosol]
   Genes: 6666666.58844.peg.5340 or 6666666.58844.peg.5341 or 6666666.58844.peg.653 or 6666666.58844.peg.3206 or 6666666.58844.peg.960 or 6666666.58844.peg.2182 or 6666666.58844.peg.5532
   MetaNetX MNXR100850

123. isethionate transport via ABC system
   ATP [cytosol] + H2O [cytosol] + Isethionic acid [extracellular space] => ADP [cytosol] + H+ [cytosol] + Isethionic acid [cytosol] + phosphate [cytosol]
   Genes: 6666666.58844.peg.3147 and (6666666.58844.peg.3144 or 6666666.58844.peg.3146) and 6666666.58844.peg.3148
   MetaNetX MNXR3136

124. Isoniazid permease
   Isoniazid [extracellular space] <=> Isoniazid [cytosol]

125. L-cysteate transport via ABC system
   L-cysteate(1-) [extracellular space] + ATP [cytosol] + H2O [cytosol] => L-cysteate(1-) [cytosol] + ADP [cytosol] + H+ [cytosol] + phosphate [cytosol]
   Genes: 6666666.58844.peg.3147 and (6666666.58844.peg.3144 or 6666666.58844.peg.3146) and 6666666.58844.peg.3148
   MetaNetX MNXR27800

126. L-leucine transport via ABC system
   ATP [cytosol] + H2O [cytosol] + L-leucine [extracellular space] => ADP [cytosol] + H+ [cytosol] + L-leucine [cytosol] + phosphate [cytosol]
   Genes: 405534.9.2204_22.peg or 405534.9.2205_25.peg or 405534.9.2206_24.peg or 405534.9.2207_23.peg or 405534.9.2208_26.peg
   MetaNetX MNXR3222

127. L-leucine reversible transport via proton symport
   H+ [extracellular space] + L-leucine [extracellular space] <=> H+ [cytosol] + L-leucine [cytosol]
   Genes: 6666666.58844.peg.1045 or 6666666.58844.peg.2195 or 6666666.58844.peg.4832 or 6666666.58844.peg.1166 or 6666666.58844.peg.2342 or 6666666.58844.peg.1796
   MetaNetX MNXR3223

128. Transport of L-Leucine via Sodium Symport
   L-leucine [extracellular space] + Sodium [extracellular space] => L-leucine [cytosol] + Sodium [cytosol]
   Genes: 405534.9.1031_27.peg or 405534.9.1032_28.peg or 405534.9.1150_27.peg or 405534.9.1784_27.peg or 405534.9.2189_27.peg or 405534.9.2335_27.peg or 405534.9.4858_27.peg
   MetaNetX MNXR101056

129. L-kynurenine transport in via proton symport reversible
   L-kynurenine [extracellular space] + H+ [extracellular space] <=> L-kynurenine [cytosol] + H+ [cytosol]

130. L-lysine transport out via proton antiport (cytoplasm to extracellular)
   H+ [extracellular space] + L-lysine [cytosol] => H+ [cytosol] + L-lysine [extracellular space]
   Genes: 6666666.58844.peg.2723 or 6666666.58844.peg.2265 or 6666666.58844.peg.1954

131. maltohexaose transport via ABC system
   ATP [cytosol] + H2O [cytosol] + Maltohexaose [extracellular space] => ADP [cytosol] + H+ [cytosol] + Maltohexaose [cytosol] + phosphate [cytosol]
   Genes: (6666666.58844.peg.4305 or 6666666.58844.peg.2278) or 6666666.58844.peg.4302 or 6666666.58844.peg.4301 or 6666666.58844.peg.4300
   MetaNetX MNXR55687

132. Maltotriose transport via ABC system, EC 3.6.3
   ATP [cytosol] + H2O [cytosol] + maltotriose [extracellular space] => ADP [cytosol] + H+ [cytosol] + maltotriose [cytosol] + phosphate [cytosol]
   Genes: 6666666.58844.peg.4301 and 6666666.58844.peg.4302 and (6666666.58844.peg.4305 or 6666666.58844.peg.2278) and 6666666.58844.peg.4300
   MetaNetX MNXR55689

133. maltose transport via ABC system, EC 3.6.3.19
   ATP [cytosol] + H2O [cytosol] + Maltose [extracellular space] => ADP [cytosol] + H+ [cytosol] + Maltose [cytosol] + phosphate [cytosol]
   Genes: (6666666.58844.peg.4305 or 6666666.58844.peg.2278) or (6666666.58844.peg.4301 and 6666666.58844.peg.4302 and 6666666.58844.peg.4300) or 6666666.58844.peg.2278
   MetaNetX MNXR3403

134. maltose transport via PEP:Pyr PTS
   Maltose [extracellular space] + Phosphoenolpyruvate [cytosol] => Maltose 6-phosphate [cytosol] + Pyruvate [cytosol]
   Genes: 6666666.58844.peg.4340 and 6666666.58844.peg.717 and 6666666.58844.peg.717
   MetaNetX MNXR3404

135. D-mannose transport via PEP:Pyr PTS
   D-Mannose [extracellular space] + Phosphoenolpyruvate [cytosol] => D-Mannose 6-phosphate [cytosol] + Pyruvate [cytosol]
   Genes: 6666666.58844.peg.4340
   MetaNetX MNXR3429

136. Methanol Diffusion
   methanol [extracellular space] <=> methanol [cytosol]
   MetaNetX MNXR101464

137. L-methionyl-L-alanine transport via ABC system
   ATP [cytosol] + H2O [cytosol] + L-methionyl-L-alanine [extracellular space] => ADP [cytosol] + H+ [cytosol] + L-methionyl-L-alanine [cytosol] + phosphate [cytosol]
   Genes: (6666666.58844.peg.550 or 6666666.58844.peg.1540 or 6666666.58844.peg.514 or 6666666.58844.peg.1016) or (6666666.58844.peg.3076 or 6666666.58844.peg.516 or 6666666.58844.peg.519 or 6666666.58844.peg.3781 or 6666666.58844.peg.3778 or 6666666.58844.peg.2162 or 6666666.58844.peg.520 or 6666666.58844.peg.2321 or 6666666.58844.peg.1543 or 6666666.58844.peg.2131 or 6666666.58844.peg.546 or 6666666.58844.peg.1537 or 6666666.58844.peg.1012 or 6666666.58844.peg.1221 or 6666666.58844.peg.547 or 6666666.58844.peg.3779) or (6666666.58844.peg.1015 or 6666666.58844.peg.515 or 6666666.58844.peg.1541 or 6666666.58844.peg.551) or (6666666.58844.peg.1165 or 6666666.58844.peg.513 or 6666666.58844.peg.1013 or 6666666.58844.peg.1539 or 6666666.58844.peg.549 or 6666666.58844.peg.2675)
   MetaNetX MNXR79907

138. D-methionine transport via ABC system
   ATP [cytosol] + H2O [cytosol] + D-Methionine [extracellular space] => ADP [cytosol] + H+ [cytosol] + D-Methionine [cytosol] + phosphate [cytosol]
   Genes: (6666666.58844.peg.504 or 6666666.58844.peg.5253 or 6666666.58844.peg.635 or 6666666.58844.peg.5254) and (6666666.58844.peg.634 or 6666666.58844.peg.5255 or 6666666.58844.peg.502)
   MetaNetX MNXR3489

139. L-methionine S-oxide transport via ABC system
   ATP [cytosol] + H2O [cytosol] + L-Methionine Sulfoxide [extracellular space] => ADP [cytosol] + H+ [cytosol] + L-Methionine Sulfoxide [cytosol] + phosphate [cytosol]
   Genes: (6666666.58844.peg.504 or 6666666.58844.peg.5253 or 6666666.58844.peg.635 or 6666666.58844.peg.5254) and (6666666.58844.peg.634 or 6666666.58844.peg.5255 or 6666666.58844.peg.502)
   MetaNetX MNXR3496

140. L-methionine R-oxide transport via ABC system
   ATP [cytosol] + H2O [cytosol] + L-methionine-R-sulfoxide [extracellular space] => ADP [cytosol] + H+ [cytosol] + L-methionine-R-sulfoxide [cytosol] + phosphate [cytosol]
   Genes: (6666666.58844.peg.504 or 6666666.58844.peg.5253 or 6666666.58844.peg.635 or 6666666.58844.peg.5254) and (6666666.58844.peg.634 or 6666666.58844.peg.5255 or 6666666.58844.peg.502)
   MetaNetX MNXR27805

141. L-methionine transport via ABC system
   ATP [cytosol] + H2O [cytosol] + L-methionine [extracellular space] => ADP [cytosol] + H+ [cytosol] + L-methionine [cytosol] + phosphate [cytosol]
   Genes: 405534.9.2890_26.peg or 405534.9.2891_27.peg or 405534.9.2892_28.peg or 405534.9.490_24.peg or 405534.9.491_23.peg or 405534.9.492_25.peg or 405534.9.5279_25.peg or 405534.9.5280_25.peg or 405534.9.5281_24.peg or 405534.9.621_23.peg or 405534.9.623_25.peg
   MetaNetX MNXR3503

142. L-methionine reversible transport via proton symport
   H+ [extracellular space] + L-methionine [extracellular space] <=> H+ [cytosol] + L-methionine [cytosol]
   Genes: 405534.9.1777.peg

143. Menaquinone Secretion/ Uptake (Menaquinone 8)
   Menaquinone 8 [cytosol] <=> Menaquinone 8 [extracellular space]

144. mannitol transport via PEP:Pyr PTS
   D-Mannitol [extracellular space] + Phosphoenolpyruvate [cytosol] => D-Mannitol 1-phosphate [cytosol] + Pyruvate [cytosol]
   Genes: 6666666.58844.peg.4340
   MetaNetX MNXR38088

145. manganese transport in via proton symport
   H+ [extracellular space] + Mn2+ [extracellular space] => H+ [cytosol] + Mn2+ [cytosol]
   Genes: 6666666.58844.peg.2167
   MetaNetX MNXR69476

146. molybdate transport via ABC system, EC 3.6.3.29
   ATP [cytosol] + H2O [cytosol] + Molybdate [extracellular space] => ADP [cytosol] + H+ [cytosol] + Molybdate [cytosol] + phosphate [cytosol]
   Genes: 6666666.58844.peg.528
   MetaNetX MNXR3623

147. MOPS transport via ABC system
   ATP [cytosol] + H2O [cytosol] + 3-(n-Morpholino)Propanesulfonic Acid [extracellular space] => ADP [cytosol] + H+ [cytosol] + 3-(n-Morpholino)Propanesulfonic Acid [cytosol] + phosphate [cytosol]
   Genes: 6666666.58844.peg.3147 and (6666666.58844.peg.3144 or 6666666.58844.peg.3146) and 6666666.58844.peg.3148
   MetaNetX MNXR79918

148. Menaquinone 7 secretion
   Menaquinone 7 [cytosol] => Menaquinone 7 [extracellular space]

149. methanesulfonate transport via ABC system (periplasm)
   ATP [cytosol] + H2O [cytosol] + methanesulfonate [extracellular space] => ADP [cytosol] + H+ [cytosol] + methanesulfonate [cytosol] + phosphate [cytosol]
   Genes: 6666666.58844.peg.3147 and (6666666.58844.peg.3144 or 6666666.58844.peg.3146) and 6666666.58844.peg.3148
   MetaNetX MNXR3635

150. sodium transport out via proton antiport
   H+ [extracellular space] + Sodium [cytosol] => H+ [cytosol] + Sodium [extracellular space]
   Genes: 6666666.58844.peg.4823 or (6666666.58844.peg.682 and (6666666.58844.peg.5328 or 6666666.58844.peg.5030 or 6666666.58844.peg.1054)) or (6666666.58844.peg.5328 or 6666666.58844.peg.5030 or 6666666.58844.peg.1054)

151. Transport of Ammonium ion, EC 3.2.1.18
   Ammonium [extracellular space] <=> Ammonium [cytosol]
   MetaNetX MNXR82602

152. NMN permease
   NMN [extracellular space] => NMN [cytosol]
   Genes: 405534.9.512_8.peg
   MetaNetX MNXR3830

153. nitrate transport in via proton symport
   H+ [extracellular space] + Nitrate [extracellular space] => H+ [cytosol] + Nitrate [cytosol]
   Genes: 6666666.58844.peg.2466
   MetaNetX MNXR3846

154. nitrate transport in via nitrite antiport
   Nitrite [cytosol] + Nitrate [extracellular space] => Nitrite [extracellular space] + Nitrate [cytosol]
   Genes: 405534.9.2458_9.peg

155. O2 Transport (Diffusion)
   O2 [extracellular space] <=> O2 [cytosol]
   MetaNetX MNXR102090

156. Orotate Transporter
   H+ [extracellular space] + Orotate [extracellular space] => H+ [cytosol] + Orotate [cytosol]

157. Oxalate secretion by diffusion
   oxalate(2-) [cytosol] => oxalate(2-) [extracellular space]

158. Lead (Pb+2) ABC transporter
   ATP [cytosol] + H2O [cytosol] + Lead [cytosol] => ADP [cytosol] + H+ [cytosol] + Lead [extracellular space] + phosphate [cytosol]
   Genes: 6666666.58844.peg.3947 or 6666666.58844.peg.769
   MetaNetX MNXR94339

159. pimelate transport via diffusion, reversible
   Pimelate [extracellular space] <=> Pimelate [cytosol]

160. phosphate transport via ABC system, EC 3.6.3.27
   ATP [cytosol] + H2O [cytosol] + phosphate [extracellular space] => ADP [cytosol] + H+ [cytosol] + 2 phosphate [cytosol]
   Genes: 6666666.58844.peg.4560 and (6666666.58844.peg.1073 or 6666666.58844.peg.4562) and (6666666.58844.peg.1074 or 6666666.58844.peg.4561) and (6666666.58844.peg.1072 or 6666666.58844.peg.4563)
   MetaNetX MNXR4293

161. PIt6b irreversible
   H+ [extracellular space] + phosphate [extracellular space] => H+ [cytosol] + phosphate [cytosol]
   Genes: 6666666.58844.peg.1807

162. PIt7ir
   3 Sodium [extracellular space] + phosphate [extracellular space] => 3 Sodium [cytosol] + phosphate [cytosol]
   Genes: 6666666.58844.peg.1149

163. Pantothenate sodium symporter
   Sodium [extracellular space] + (R)-Pantothenate [extracellular space] => Sodium [cytosol] + (R)-Pantothenate [cytosol]
   Genes: 405534.9.1577_1.peg or 405534.9.3749_1.peg or 405534.9.3858.peg
   MetaNetX MNXR103054

164. Diphosphate exporter
   Diphosphate [cytosol] => Diphosphate [extracellular space]
   Genes: 6666666.58844.peg.1807

165. Putrescine-ABC transport, EC 3.6.3.31
   ATP [cytosol] + H2O [cytosol] + Putrescine [extracellular space] => ADP [cytosol] + H+ [cytosol] + phosphate [cytosol] + Putrescine [cytosol]
   Genes: 6666666.58844.peg.1638 and 6666666.58844.peg.1640 and 6666666.58844.peg.1639 and 6666666.58844.peg.1641
   MetaNetX MNXR29076

166. Ubiquinone-8 uptake via ABC transporter
   ATP [cytosol] + H2O [cytosol] + Ubiquinone-8 [extracellular space] => ADP [cytosol] + H+ [cytosol] + phosphate [cytosol] + Ubiquinone-8 [cytosol]

167. riboflavin transport in via proton symport reversible
   H+ [extracellular space] + Riboflavin [extracellular space] <=> H+ [cytosol] + Riboflavin [cytosol]
   Genes: 6666666.58844.peg.1835
   MetaNetX MNXR4624

168. salicin transport via PEP:Pyr PTS
   Phosphoenolpyruvate [cytosol] + Salicin [extracellular space] => Pyruvate [cytosol] + Salicin 6-phosphate [cytosol]
   Genes: 6666666.58844.peg.4340
   MetaNetX MNXR55898

169. D sorbitol transport via PEPPyr PTS
   Phosphoenolpyruvate [cytosol] + D-glucitol [extracellular space] => Pyruvate [cytosol] + D-Sorbitol 6-phosphate [cytosol]
   Genes: 6666666.58844.peg.4340
   MetaNetX MNXR4785

170. sulfate transport in via proton symport
   H+ [extracellular space] + sulfate [extracellular space] <=> H+ [cytosol] + sulfate [cytosol]
   Genes: 6666666.58844.peg.1253 or 6666666.58844.peg.1009
   MetaNetX MNXR4870

171. sucrose transport via PEP:Pyr PTS, EC 2.7.1.69
   Phosphoenolpyruvate [cytosol] + Sucrose [extracellular space] => Pyruvate [cytosol] + Sucrose 6-phosphate [cytosol]
   Genes: 6666666.58844.peg.4340 and 6666666.58844.peg.1118 and 6666666.58844.peg.1118
   MetaNetX MNXR4963

172. sulfoacetate transport via ABC system
   ATP [cytosol] + H2O [cytosol] + sulfoacetate [extracellular space] => ADP [cytosol] + H+ [cytosol] + phosphate [cytosol] + sulfoacetate [cytosol]
   Genes: 6666666.58844.peg.3147 and (6666666.58844.peg.3144 or 6666666.58844.peg.3146) and 6666666.58844.peg.3148
   MetaNetX MNXR4964

173. taurine transport via ABC system, EC 3.6.3.36
   ATP [cytosol] + H2O [cytosol] + Taurine [extracellular space] => ADP [cytosol] + H+ [cytosol] + phosphate [cytosol] + Taurine [cytosol]
   Genes: 6666666.58844.peg.3147 and (6666666.58844.peg.3144 or 6666666.58844.peg.3146) and 6666666.58844.peg.3148
   MetaNetX MNXR4988

174. Thymidine Transport in via Proton Symport Reversible
   H+ [extracellular space] + Thymidine [extracellular space] <=> H+ [cytosol] + Thymidine [cytosol]
   Genes: 6666666.58844.peg.5340 or 6666666.58844.peg.5341 or 6666666.58844.peg.653 or 6666666.58844.peg.3206 or 6666666.58844.peg.960 or 6666666.58844.peg.2182 or 6666666.58844.peg.5532
   MetaNetX MNXR5042

175. thiamine transport via ABC system
   ATP [cytosol] + H2O [cytosol] + Thiamin [extracellular space] => ADP [cytosol] + H+ [cytosol] + phosphate [cytosol] + Thiamin [cytosol]
   Genes: 405534.9.1067_25.peg or 405534.9.1068_24.peg or 405534.9.1069_23.peg or 405534.9.5100_25.peg or 405534.9.5101_24.peg or 405534.9.726_24.peg or 405534.9.727_23.peg or 405534.9.728_25.peg
   MetaNetX MNXR5051

176. L-threonine reversible transport via proton symport
   H+ [extracellular space] + L-threonine [extracellular space] <=> H+ [cytosol] + L-threonine [cytosol]
   MetaNetX MNXR5067

177. trehalose transport via PEP:Pyr PTS, EC 2.7.1.69
   Phosphoenolpyruvate [cytosol] + Trehalose [extracellular space] => Pyruvate [cytosol] + alpha,alpha-Trehalose 6-phosphate [cytosol]
   Genes: 6666666.58844.peg.987 and 6666666.58844.peg.4340 and 6666666.58844.peg.987
   MetaNetX MNXR5126

178. uracil transport in via proton symport
   H+ [extracellular space] + uracil [extracellular space] => H+ [cytosol] + uracil [cytosol]
   Genes: 6666666.58844.peg.4105

179. Uridine Transport in via Proton Symport Reversible
   H+ [extracellular space] + Uridine [extracellular space] <=> H+ [cytosol] + Uridine [cytosol]
   Genes: 6666666.58844.peg.5340 or 6666666.58844.peg.5341 or 6666666.58844.peg.653 or 6666666.58844.peg.3206 or 6666666.58844.peg.960 or 6666666.58844.peg.2182 or 6666666.58844.peg.5532
   MetaNetX MNXR5310

180. L-valine transport via ABC system
   ATP [cytosol] + H2O [cytosol] + L-valine [extracellular space] => ADP [cytosol] + H+ [cytosol] + phosphate [cytosol] + L-valine [cytosol]
   Genes: 405534.9.2204_22.peg or 405534.9.2205_25.peg or 405534.9.2206_24.peg or 405534.9.2207_23.peg or 405534.9.2208_26.peg
   MetaNetX MNXR5322

181. L-valine reversible transport via proton symport
   H+ [extracellular space] + L-valine [extracellular space] <=> H+ [cytosol] + L-valine [cytosol]
   Genes: 6666666.58844.peg.1045 or 6666666.58844.peg.2195 or 6666666.58844.peg.4832 or 6666666.58844.peg.1166 or 6666666.58844.peg.2342 or 6666666.58844.peg.1796
   MetaNetX MNXR5323

182. L-Valine Transport in via Sodium Symport
   Sodium [extracellular space] + L-valine [extracellular space] => Sodium [cytosol] + L-valine [cytosol]
   Genes: 405534.9.1031_27.peg or 405534.9.1032_28.peg or 405534.9.1150_27.peg or 405534.9.1784_27.peg or 405534.9.2189_27.peg or 405534.9.2335_27.peg or 405534.9.4858_27.peg
   MetaNetX MNXR105189

183. xanthine transport in via proton symport
   H+ [extracellular space] + Xanthine [extracellular space] => H+ [cytosol] + Xanthine [cytosol]
   Genes: 405534.9.1914.peg or 405534.9.5729.peg

184. Major Facilitator (Mfs) Tcdb:2.A.18.6.3
   L-glutamate [extracellular space] + Sodium [extracellular space] => L-glutamate [cytosol] + Sodium [cytosol]
   Genes: 6666666.58844.peg.5509 or 6666666.58844.peg.1743

185. Major Facilitator(MFS) TCDB:2.A.1.14.6
   Chloride [extracellular space] <=> Chloride [cytosol]
   Genes: 6666666.58844.peg.5711
   MetaNetX MNXR1218

186. Major Facilitator (Mfs) Tcdb:2.A.18.8.1
   H+ [extracellular space] + L-serine [extracellular space] => H+ [cytosol] + L-serine [cytosol]
   Genes: 6666666.58844.peg.1048 or 6666666.58844.peg.3599

187. Major Facilitator (Mfs) Tcdb:2.A.1.44.1
   L-serine [extracellular space] <=> L-serine [cytosol]
   Genes: 405534.9.3608_11.peg
   MetaNetX MNXR104354

188. 7-Aminoclonazepam transport, reversible, hypothetical reaction
   7-Aminoclonazepam [extracellular space] <=> 7-Aminoclonazepam [cytosol]

189. 7-Amino Nitrozepam transport, reversible, hypothetical reaction
   7-Amino Nitrozepam [extracellular space] <=> 7-Amino Nitrozepam [cytosol]

190. Chloramphenicol transport, reversible, hypothetical reaction
   Chloramphenicol [extracellular space] <=> Chloramphenicol [cytosol]

191. Clonazepam transport, reversible, hypothetical reaction
   Clonazepam [extracellular space] <=> Clonazepam [cytosol]

192. Nitrosochloramphenicol transport, reversible, hypothetical reaction
   Nitrosochloramphenicol [extracellular space] <=> Nitrosochloramphenicol [cytosol]

193. Nitrazepam transport, reversible, hypothetical reaction
   Nitrazepam, Benzalin, Neozepam [extracellular space] <=> Nitrazepam, Benzalin, Neozepam [cytosol]

194. Copper transport via ABC system, EC 3.6.3.4
   ATP [cytosol] + Cu2+ [extracellular space] + H2O [cytosol] => ADP [cytosol] + Cu2+ [cytosol] + H+ [cytosol] + phosphate [cytosol]
   Genes: 6666666.58844.peg.3947 or 6666666.58844.peg.769
   MetaNetX MNXR19990

195. Copper export via ATPase, EC 3.6.3, 3.6.3.4
   ATP [cytosol] + Cu2+ [cytosol] + H2O [cytosol] => ADP [cytosol] + Cu2+ [extracellular space] + H+ [cytosol] + phosphate [cytosol]
   Genes: 6666666.58844.peg.3947 or 6666666.58844.peg.769
   MetaNetX MNXR19990

196. magnesium transport via ABC system, EC 3.6.3.2
   ATP [cytosol] + H2O [cytosol] + magnesium [extracellular space] => ADP [cytosol] + H+ [cytosol] + magnesium [cytosol] + phosphate [cytosol]
   MetaNetX MNXR3513

197. magnesium transport in/out via permease (no H+)
   magnesium [cytosol] <=> magnesium [extracellular space]
   Genes: 6666666.58844.peg.3361 or 6666666.58844.peg.4378 or 6666666.58844.peg.2330
   MetaNetX MNXR3516

198. propionate transport in via proton symport irreversible
   H+ [extracellular space] + Propionate [extracellular space] => H+ [cytosol] + Propionate [cytosol]

199. Propionate transport via proton symport reversible
   H+ [cytosol] + Propionate [cytosol] <=> H+ [extracellular space] + Propionate [extracellular space]

200. L-Proline Reversible Transport via Proton Symport
   H+ [extracellular space] + L-proline [extracellular space] <=> H+ [cytosol] + L-proline [cytosol]
   Genes: 6666666.58844.peg.3234
   MetaNetX MNXR103211

201. L-proline export via diffusion
   L-proline [cytosol] => L-proline [extracellular space]
   Genes: 6666666.58844.peg.3234

202. D-ribose transport out via ABC system
   ATP [cytosol] + H2O [cytosol] + D-ribose [cytosol] => ADP [cytosol] + H+ [cytosol] + phosphate [cytosol] + D-ribose [extracellular space]
   Genes: 6666666.58844.peg.1025 and (6666666.58844.peg.3397 or 6666666.58844.peg.1110 or 6666666.58844.peg.1023) and (6666666.58844.peg.1024 or 6666666.58844.peg.1109) and 6666666.58844.peg.1022
   MetaNetX MNXR69860

203. D-ribose transport via ABC system, EC 3.6.3.17
   ATP [cytosol] + H2O [cytosol] + D-ribose [extracellular space] => ADP [cytosol] + H+ [cytosol] + phosphate [cytosol] + D-ribose [cytosol]
   Genes: 6666666.58844.peg.1025 and (6666666.58844.peg.3397 or 6666666.58844.peg.1110 or 6666666.58844.peg.1023) and (6666666.58844.peg.1024 or 6666666.58844.peg.1109) and 6666666.58844.peg.1022
   MetaNetX MNXR69860

204. spermidine transport via ABC system, EC 3.6.3.31
   ATP [cytosol] + H2O [cytosol] + Spermidine [extracellular space] => ADP [cytosol] + H+ [cytosol] + phosphate [cytosol] + Spermidine [cytosol]
   Genes: 6666666.58844.peg.1638 and 6666666.58844.peg.1640 and 6666666.58844.peg.1639 and 6666666.58844.peg.1641
   MetaNetX MNXR29075

205. spermidine excretion (cytosol to extracellular)
   Spermidine [cytosol] => Spermidine [extracellular space]

206. Succinate transport via diffusion
   Succinate [cytosol] <=> Succinate [extracellular space]

207. succinate transport via proton symport (2 H)
   2 H+ [extracellular space] + Succinate [extracellular space] => 2 H+ [cytosol] + Succinate [cytosol]
   Genes: 6666666.58844.peg.3782
   MetaNetX MNXR4947

Subsystem: Transport, extracellular